# Cardiolipin Biosynthesis CL(13:0/14:0/17:0/i-17:0) (SMP0225578)

Organism: Homo sapiens
Category: Metabolite Pathway / Metabolic

## Summary
Cardiolipin (CL) is an important component of the inner mitochondrial membrane where it constitutes about 20% of the total lipid composition. It is essential for the optimal function of numerous enzymes that are involved in mitochondrial energy metabolism (Wikipedia). Cardiolipin biosynthesis occurs mainly in the mitochondria, but there also exists an alternative synthesis route for CDP-diacylglycerol that takes place in the endoplasmic reticulum. This second route may supplement this pathway. All membrane-localized enzymes are coloured dark green in the image. First, dihydroxyacetone phosphate (or glycerone phosphate) from glycolysis is used by the cytosolic enzyme glycerol-3-phosphate dehydrogenase [NAD(+)] to synthesize sn-glycerol 3-phosphate. Second, the mitochondrial outer membrane enzyme glycerol-3-phosphate acyltransferase esterifies an acyl-group to the sn-1 position of sn-glycerol 3-phosphate to form 1-acyl-sn-glycerol 3-phosphate (lysophosphatidic acid or LPA). Third, the enzyme 1-acyl-sn-glycerol-3-phosphate acyltransferase converts LPA into phosphatidic acid (PA or 1,2-diacyl-sn-glycerol 3-phosphate) by esterifying an acyl-group to the sn-2 position of the glycerol backbone. PA is then transferred to the inner mitochondrial membrane to continue cardiolipin synthesis. Fourth, magnesium-dependent phosphatidate cytidylyltransferase catalyzes the conversion of PA into CDP-diacylglycerol. Fifth, CDP-diacylglycerol--glycerol-3-phosphate 3-phosphatidyltransferase synthesizes phosphatidylglycerophosphate (PGP). Sixth, phosphatidylglycerophosphatase and protein-tyrosine phosphatase dephosphorylates PGP to form phosphatidylglycerol (PG). Last, cardiolipin synthase catalyzes the synthesis of cardiolipin by transferring a phosphatidyl group from a second CDP-diacylglycerol to PG. It requires a divalent metal cation cofactor.

## References
PMID 16678169, PMID 21173190, PMID 22409430, PMID 18238778, PMID 16460752, PMID 24549054, PMID 7772607, PMID 14702039, PMID 17974005